One subsystem of AGORA2 Helicobacter pylori GAM245Ai, a genome-scale metabolic model of Helicobacter pylori GAM245Ai, version 2.01: 3 reactions and 2 genes.
Reactions are grouped by the subsystem they have in other AGORA2 strains.

reaction | equation | compartment | EC | gene rule | PMID
Glycolate oxidase | glycolate + O2 -> glyoxylate + Hydrogen peroxide | cytoplasm | 1.1.3.15 | HMPREF1408_RS10215 | -
Glyoxylate Oxidase | glyoxylate + H2O + NAD+ -> 2 H+ + NADH + oxalate(2-) | cytoplasm | - | WP_001946482.1 | -
(S)-2-Hydroxy-acid:oxygen 2-oxidoreductase | O2 + (S)-2-Hydroxy acid <-> 2-Oxocarboxylate + Hydrogen peroxide | cytoplasm | - | HMPREF1408_RS10215 | -

Genes: WP_001946482.1, HMPREF1408_RS10215

Subsystem: Glyoxylate and dicarboxylate metabolism